One subsystem of SRR9220376.asm1 (Gibbons-Lab/2021_microbiome_course_data), a genome-scale metabolic model of an organism or community that the file does not name: 3 reactions and 4 genes.
The model file names no subsystems; reactions are grouped by the subsystem or pathway that their identifiers have in BiGG, VMH, KEGG or MetaCyc, so a group may be only a fragment of its pathway.

1. Phosphoribosylamine---glycine ligase, EC 6.3.4.13
   ATP + Glycine + 5-Phospho-beta-D-ribosylamine <-> ADP + N1-(5-Phospho-D-ribosyl)glycinamide + H+ + Phosphate  (cytosol)
   Genes: k141_10_484

2. Phosphoribosylformylglycinamidine cyclo-ligase, EC 6.3.3.1
   ATP + 2-(Formamido)-N1-(5-phospho-D-ribosyl)acetamidine -> ADP + 5-amino-1-(5-phospho-D-ribosyl)imidazole + Phosphate + H+  (cytosol)
   Genes: k141_10_483

3. Phosphoribosylaminoimidazole carboxylase  ATP dependent
   5-amino-1-(5-phospho-D-ribosyl)imidazole + ATP + CO2 + H2O -> 5-amino-1-(5-phospho-D-ribosyl)imidazole-4-carboxylate + ADP + 2 H+ + Phosphate  (cytosol)
   Genes: k141_10_493 and k141_10_494

Genes: k141_10_493, k141_10_494, k141_10_484, k141_10_483

Subsystem: Purine metabolism (De novo)